One subsystem of azospira_genomic (mishakula-group/community_sampling), a genome-scale metabolic model of an organism or community that the file does not name: 21 reactions and 11 genes.
The model file names no subsystems; reactions are grouped by the subsystem or pathway that their identifiers have in BiGG, VMH, KEGG or MetaCyc, so a group may be only a fragment of its pathway.

- NAD0 [oryzae_c] + L-Malate0 [oryzae_c] + 0.01 oryzae_MDH_oryzae_c upper bound [fraction_reaction] ⇌ H+0 [oryzae_c] + NADH0 [oryzae_c] + Oxaloacetate0 [oryzae_c] + 0.01 oryzae_MDH_oryzae_c lower bound [fraction_reaction]. (S)-malate:NAD+ oxidoreductase (EC 1.1.1.37), encoded by oryzae_NC_016616_1_2349163_2348180.
- Phosphate0 [oryzae_c] + NAD0 [oryzae_c] + Glyceraldehyde3-phosphate0 [oryzae_c] + 0.01 oryzae_GAPD_oryzae_c upper bound [fraction_reaction] ⇌ H+0 [oryzae_c] + NADH0 [oryzae_c] + 1,3-Bisphospho-D-glycerate0 [oryzae_c] + 0.01 oryzae_GAPD_oryzae_c lower bound [fraction_reaction]. D-glyceraldehyde-3-phosphate:NAD+ oxidoreductase (phosphorylating) (EC 1.2.1.12), encoded by oryzae_NC_016616_1_1626455_1625463 or oryzae_NC_016616_1_1628472_1627462.
- ATP0 [oryzae_c] + 3-Phosphoglycerate0 [oryzae_c] + 0.01 oryzae_PGK_oryzae_c upper bound [fraction_reaction] ⇌ ADP0 [oryzae_c] + 1,3-Bisphospho-D-glycerate0 [oryzae_c] + 0.01 oryzae_PGK_oryzae_c lower bound [fraction_reaction]. ATP:3-phospho-D-glycerate 1-phosphotransferase (EC 2.7.2.3), encoded by oryzae_NC_016616_1_1625374_1624199.
- Oxaloacetate0 [oryzae_c] + GTP0 [oryzae_c] + 0.01 oryzae_PEPCK_re_oryzae_c upper bound [fraction_reaction] → CO20 [oryzae_c] + Phosphoenolpyruvate0 [oryzae_c] + GDP0 [oryzae_c]. GTP:oxaloacetate carboxy-lyase (adding GTP;phosphoenolpyruvate-forming) (EC 4.1.1.32), encoded by oryzae_NC_016616_1_131236_133017.
- 2-Phospho-D-glycerate0 [oryzae_c] + 0.01 oryzae_ENO_oryzae_c upper bound [fraction_reaction] ⇌ H2O0 [oryzae_c] + Phosphoenolpyruvate0 [oryzae_c] + 0.01 oryzae_ENO_oryzae_c lower bound [fraction_reaction]. 2-phospho-D-glycerate hydro-lyase (phosphoenolpyruvate-forming) (EC 4.2.1.11), encoded by oryzae_NC_016616_1_2471841_2473121.
- H2O0 [oryzae_c] + D-fructose-1,6-bisphosphate0 [oryzae_c] + 0.01 oryzae_rxn00549_oryzae_c0_oryzae_c upper bound [fraction_reaction] → Phosphate0 [oryzae_c] + D-fructose-6-phosphate0 [oryzae_c]. D-Fructose-1,6-bisphosphate 1-phosphohydrolase (EC 3.1.3.11), encoded by oryzae_NC_016616_1_1632593_1631613.
- D-glucose-6-phosphate0 [oryzae_c] + 0.01 oryzae_rxn00558_oryzae_c0_oryzae_c upper bound [fraction_reaction] ⇌ D-fructose-6-phosphate0 [oryzae_c] + 0.01 oryzae_rxn00558_oryzae_c0_oryzae_c lower bound [fraction_reaction]. D-glucose-6-phosphate aldose-ketose-isomerase (EC 5.3.1.9), encoded by oryzae_NC_016616_1_1297474_1299084.
- beta-D-Glucose 6-phosphate0 [oryzae_c] + 0.01 oryzae_rxn02380_oryzae_c0_oryzae_c upper bound [fraction_reaction] ⇌ D-fructose-6-phosphate0 [oryzae_c] + 0.01 oryzae_rxn02380_oryzae_c0_oryzae_c lower bound [fraction_reaction]. beta-D-Glucose 6-phosphate ketol-isomerase (EC 5.3.1.9), encoded by oryzae_NC_016616_1_1297474_1299084.
- H2O0 [oryzae_c] + DPG0 [oryzae_c] + 0.01 oryzae_rxn01104_oryzae_c0_oryzae_c upper bound [fraction_reaction] → Phosphate0 [oryzae_c] + 2 H+0 [oryzae_c] + 3-Phosphoglycerate0 [oryzae_c]. 2,3-bisphospho-D-glycerate 2-phosphohydrolase (EC 5.4.2.11, 3.1.3.13), no gene assigned.
- 2-Phospho-D-glycerate0 [oryzae_c] + 0.01 oryzae_PGM_oryzae_c upper bound [fraction_reaction] ⇌ 3-Phosphoglycerate0 [oryzae_c] + 0.01 oryzae_PGM_oryzae_c lower bound [fraction_reaction]. 2-Phospho-D-glycerate 2,3-phosphomutase (EC 5.4.2.12), encoded by oryzae_NC_016616_1_2312312_2310723.
- 3-Phospho-D-erythronate0 [oryzae_c] + 0.01 oryzae_rxn02936_oryzae_c0_oryzae_c upper bound [fraction_reaction] ⇌ H2O0 [oryzae_c] + Phosphoenol-4-deoxy-3-tetrulosonate0 [oryzae_c] + 0.01 oryzae_rxn02936_oryzae_c0_oryzae_c lower bound [fraction_reaction]. 3-Phospho-D-erythronate hydro-lyase (EC 4.2.1.11), encoded by oryzae_NC_016616_1_2471841_2473121.
- H2O0 [oryzae_c] + beta-D-Fructose 1,6-bisphosphate0 [oryzae_c] + 0.01 oryzae_rxn15494_oryzae_c0_oryzae_c upper bound [fraction_reaction] → Phosphate0 [oryzae_c] + beta-D-Fructose 6-phosphate0 [oryzae_c]. beta-D-Fructose 1,6-bisphosphate 1-phosphohydrolase (EC 3.1.3.11), encoded by oryzae_NC_016616_1_1632593_1631613.
- alpha-D-Glucose 6-phosphate0 [oryzae_c] + 0.01 oryzae_rxn15364_oryzae_c0_oryzae_c upper bound [fraction_reaction] ⇌ beta-D-Fructose 6-phosphate0 [oryzae_c] + 0.01 oryzae_rxn15364_oryzae_c0_oryzae_c lower bound [fraction_reaction]. alpha-D-Glucose 6-phosphate ketol-isomerase (EC 5.3.1.9), encoded by oryzae_NC_016616_1_1297474_1299084.
- H2O0 [oryzae_c] + beta-D-Fructose 1,6-bisphosphate0 [oryzae_c] + 0.01 oryzae_rxn33589_oryzae_c0_oryzae_c upper bound [fraction_reaction] → Phosphate0 [oryzae_c] + D-fructose-6-phosphate0 [oryzae_c]. Fructose-bisphosphatase (EC 3.1.3.11), encoded by oryzae_NC_016616_1_1632593_1631613.
- Oxaloacetate0 [oryzae_c] + ITP0 [oryzae_c] + 0.01 oryzae_rxn00519_oryzae_c0_oryzae_c upper bound [fraction_reaction] → CO20 [oryzae_c] + Phosphoenolpyruvate0 [oryzae_c] + IDP0 [oryzae_c]. ITP:oxaloacetate carboxy-lyase (adding ITP; phosphoenolpyruvate-forming) (EC 4.1.1.32), encoded by oryzae_NC_016616_1_131236_133017.
- D-fructose-1,6-bisphosphate0 [oryzae_c] + 0.01 oryzae_FBA_oryzae_c upper bound [fraction_reaction] ⇌ Glycerone-phosphate0 [oryzae_c] + Glyceraldehyde3-phosphate0 [oryzae_c] + 0.01 oryzae_FBA_oryzae_c lower bound [fraction_reaction]. D-fructose-1,6-bisphosphate D-glyceraldehyde-3-phosphate-lyase (glycerone-phosphate-forming) (EC 4.1.2.13, 4.1.2.7), encoded by NC_016616_1_48110_47052.
- Glyceraldehyde3-phosphate0 [oryzae_c] + 0.01 oryzae_TPI_oryzae_c upper bound [fraction_reaction] ⇌ Glycerone-phosphate0 [oryzae_c] + 0.01 oryzae_TPI_oryzae_c lower bound [fraction_reaction]. D-glyceraldehyde-3-phosphate aldose-ketose-isomerase (EC 5.3.1.1), encoded by oryzae_NC_016616_1_3267518_3266766.
- Sedoheptulose 1,7-bisphosphate0 [oryzae_c] + 0.01 oryzae_FBA3_oryzae_c upper bound [fraction_reaction] ⇌ Glycerone-phosphate0 [oryzae_c] + D-Erythrose4-phosphate0 [oryzae_c] + 0.01 oryzae_FBA3_oryzae_c lower bound [fraction_reaction]. Sedoheptulose 1,7-bisphosphate D-glyceraldehyde-3-phosphate-lyase (EC 4.1.2.13, 4.1.2.7), encoded by NC_016616_1_48110_47052.
- D-fructose-1-phosphate0 [oryzae_c] + 0.01 oryzae_FBA2_oryzae_c upper bound [fraction_reaction] ⇌ Glycerone-phosphate0 [oryzae_c] + D-Glyceraldehyde0 [oryzae_c] + 0.01 oryzae_FBA2_oryzae_c lower bound [fraction_reaction]. D-Fructose 1-phosphate D-glyceraldehyde-3-phosphate-lyase (EC 4.1.2.13, 4.1.2.7), encoded by NC_016616_1_48110_47052.
- beta-D-Fructose 1,6-bisphosphate0 [oryzae_c] + 0.01 oryzae_rxn15116_oryzae_c0_oryzae_c upper bound [fraction_reaction] ⇌ Glycerone-phosphate0 [oryzae_c] + Glyceraldehyde3-phosphate0 [oryzae_c] + 0.01 oryzae_rxn15116_oryzae_c0_oryzae_c lower bound [fraction_reaction]. beta-D-fructose-1,6-bisphosphate D-glyceraldehyde-3-phosphate-lyase (glycerone-phosphate-forming) (EC 4.1.2.13, 4.1.2.7), encoded by NC_016616_1_48110_47052.
- D-glucose-6-phosphate0 [oryzae_c] + 0.01 oryzae_rxn01977_oryzae_c0_oryzae_c upper bound [fraction_reaction] ⇌ beta-D-Glucose 6-phosphate0 [oryzae_c] + 0.01 oryzae_rxn01977_oryzae_c0_oryzae_c lower bound [fraction_reaction]. alpha-D-Glucose 6-phosphate ketol-isomerase (EC 5.3.1.9), encoded by oryzae_NC_016616_1_1297474_1299084.

Genes: oryzae_NC_016616_1_2349163_2348180, oryzae_NC_016616_1_131236_133017, oryzae_NC_016616_1_2471841_2473121, oryzae_NC_016616_1_1632593_1631613, oryzae_NC_016616_1_1297474_1299084, oryzae_NC_016616_1_3267518_3266766, oryzae_NC_016616_1_1626455_1625463, oryzae_NC_016616_1_1628472_1627462, NC_016616_1_48110_47052, oryzae_NC_016616_1_1625374_1624199, oryzae_NC_016616_1_2312312_2310723

Subsystem: gluconeogenesis III